SRR9275144.asm1 (Gibbons-Lab/2021_microbiome_course_data): Central Metabolism
Organism: an organism or community that the file does not name
7 reactions and 8 genes.
The model file names no subsystems; reactions are grouped by the subsystem or pathway that their identifiers have in BiGG, VMH, KEGG or MetaCyc, so a group may be only a fragment of its pathway.

1. 1,3-propanediol dehydrogenase, EC 1.1.1.202
   3-Hydroxypropanal + H+ + NADH <=> 1,3-Propanediol + NAD+  (cytosol)
   Genes: k141_26_69
   Rhea 23188, 23189; KEGG R03119; MetaNetX MNXR94691

2. Isobutyryl-CoA mutase, EC 5.4.99.13
   Butanoyl-CoA <=> Isobutyryl-CoA  (cytosol)
   Genes: k141_113_45
   Rhea 13141, 13142; KEGG R01181; MetaNetX MNXR100777

3. Inositol 2-dehydrogenase, EC 1.1.1.18
   Myo-Inositol + NAD+ => 2-Inosose + H+ + NADH  (cytosol)
   Rhea 16949, 16950; KEGG R01183; MetaNetX MNXR100842

4. 3-oxoacid CoA-transferase (Succinyl-CoA: acetoacetate), EC 2.8.3.5
   Acetoacetate + Succinyl-CoA <=> Acetoacetyl-CoA + Succinate  (cytosol)
   Genes: k141_53_278
   Rhea 25480, 25481; KEGG R00410; MetaNetX MNXR102148

5. Fumarate reductase / succinate dehydrogenase (irreversible) (periplasmic, membrane potential dissipating)
   2 H+ [periplasm] + Menaquinone 8 [cytosol] + Succinate [cytosol] => Fumarate [cytosol] + 2 H+ [cytosol] + Menaquinol 8 [cytosol]
   Genes: k141_53_231 or (k141_26_56 and k141_26_57 and k141_26_58)
   MetaNetX MNXR99638

6. Pyruvate,phosphate dikinase., EC 2.7.9.1
   ATP + Phosphate + Pyruvate => AMP + H+ + Phosphoenolpyruvate + Diphosphate  (cytosol)
   Genes: k141_91_54
   Rhea 10756, 10757; KEGG R00206; MetaNetX MNXR103107

7. Vinylacetyl-CoA Delta-isomerase, EC 5.3.3.3
   Vinylacetyl-CoA <=> Crotonoyl-CoA  (cytosol)
   Rhea 10572, 10573; KEGG R03031; MetaNetX MNXR105181